Model_iJN678 (Doeme/ISB18): Biotin metabolism
Organism: Synechocystis sp. PCC 6803
3 reactions and 3 genes.

- H+ + L-Alanine + Pimeloyl-CoA <=> CO2 + CoA + 8-Amino-7-oxononanoate in the cytosol. 8-amino-7-oxononanoate synthase (EC 2.3.1.47), encoded by slr0917.
- ATP + CO2 + 7,8-Diaminononanoate <=> ADP + 3 H+ + Phosphate + Dethiobiotin in the cytosol. DBTSr (EC 6.3.3.3), encoded by slr0523.
- S-Adenosyl-L-methionine + Dethiobiotin + Sulfur => H+ + Biotin + 5'-Deoxyadenosine + L-Methionine in the cytosol. Biotin synthase (EC 2.8.1.6), encoded by slr1364.